Purine and Pyrimidine Biosynthesis in an organism or community that the file does not name
Subsystem of (bigg2-saur)-(iSB619).seqplus (SystemsBioinformatics/metadraft), a genome-scale metabolic model of an organism or community that the file does not name. It holds 54 reactions and 34 genes.

reaction | equation | compartment | EC | gene rule | PMID
PRASCSi: Phosphoribosylaminoimidazolesuccinocarboxamide synthase | 5-amino-1-(5-phospho-D-ribosyl)imidazole-4-carboxylate + L-Aspartate + ATP ⇌ (S)-2-[5-Amino-1-(5-phospho-D-ribosyl)imidazole-4-carboxamido]succinate + Phosphate + ADP + H+ | cytosol | 6.3.2.6 | SA_RS05205 | -
ADSL2r: Adenylosuccinate lyase | (S)-2-[5-Amino-1-(5-phospho-D-ribosyl)imidazole-4-carboxamido]succinate ⇌ Fumarate + 5-Amino-1-(5-Phospho-D-ribosyl)imidazole-4-carboxamide | cytosol | 4.3.2.2 | SA_RS09895 | -
NDPK2: Nucleoside-diphosphate kinase (ATP:UDP) | UDP + ATP ⇌ UTP + ADP | cytosol | 2.7.4.6 | SA_RS07360 | -
NDPK1: Nucleoside-diphosphate kinase (ATP:GDP) | ATP + GDP ⇌ ADP + GTP | cytosol | 2.7.4.6 | SA_RS07360 | -
DURIK1: Deoxyuridine kinase (ATP:Deoxyuridine) | Deoxyuridine + ATP → DUMP + H+ + ADP | cytosol | 2.7.1.145, 2.7.1.21 | SA_RS11045 | -
RNTR2: Ribonucleoside triphosphate reductase  GTP | Reduced thioredoxin + GTP → H2O + Oxidized thioredoxin + DGTP | cytosol | 1.17.4.2 | SA_RS13800 | -
NDPK5: Nucleoside-diphosphate kinase (ATP:dGDP) | ATP + DGDP ⇌ ADP + DGTP | cytosol | 2.7.4.6 | SA_RS07360 | -
DURIPP: Deoxyuridine phosphorylase | Deoxyuridine + Phosphate ⇌ Uracil + 2-Deoxy-D-ribose 1-phosphate | cytosol | 2.4.2.1, 2.4.2.2, 2.4.2.3 | SA_RS11145 or SA_RS00825 | -
PUNP2: Purine-nucleoside phosphorylase (Deoxyadenosine) | Phosphate + Deoxyadenosine ⇌ Adenine + 2-Deoxy-D-ribose 1-phosphate | cytosol | 2.4.2.1 | SA_RS11145 or SA_RS00825 | -
PUNP1: Purine-nucleoside phosphorylase (Adenosine) | Phosphate + Adenosine ⇌ Alpha-D-Ribose 1-phosphate + Adenine | cytosol | 2.4.2.1 | SA_RS11145 or SA_RS00825 | -
ADPT: Adenine phosphoribosyltransferase | 5-Phospho-alpha-D-ribose 1-diphosphate + Adenine → Diphosphate + AMP | cytosol | 2.4.2.7, 2.4.2.8 | SA_RS08235 | -
PYNP1: Pyrimidine-nucleoside phosphorylase (cytosine) | Cytosine + Alpha-D-Ribose 1-phosphate → Cytidine + Phosphate | cytosol | 2.4.2.2 | SA_RS11130 | -
CYTDK2: Cytidine kinase (GTP) | GTP + Cytidine → GDP + H+ + CMP | cytosol | 2.7.1.213, 2.7.1.48 | SA_RS08115 | -
CYTD: Cytidine deaminase | H2O + H+ + Cytidine → Uridine + Ammonium | cytosol | 3.5.4.5 | SA_RS07895 | -
URIK2: Uridine kinase (GTP:Uridine) | Uridine + GTP → H+ + UMP + GDP | cytosol | 2.7.1.48 | SA_RS08115 | -
UMPK: UMP kinase | UMP + ATP ⇌ UDP + ADP | cytosol | 2.7.4.14, 2.7.4.22, 2.7.4.4 | SA_RS07420 | -
UPPRT: Uracil phosphoribosyltransferase | 5-Phospho-alpha-D-ribose 1-diphosphate + Uracil ⇌ Diphosphate + UMP | cytosol | 2.4.2.9 | SA_RS05920 or SA_RS11010 | -
URIK1: Uridine kinase  ATPUridine | Uridine + ATP → ADP + UMP + H+ | cytosol | 2.7.1.213, 2.7.1.48 | SA_RS08115 | -
URIK3: Uridine kinase (ITP:Uridine) | Uridine + ITP → IDP + UMP + H+ | cytosol | 2.7.1.48 | SA_RS08115 | -
NDPK9: Nucleoside diphosphate kinase  ATPIDP | IDP + ATP ⇌ ADP + ITP | cytosol | 2.7.4.6 | SA_RS07360 | -
DHORTS: Dihydroorotase | H2O + (S)-Dihydroorotate ⇌ H+ + N-Carbamoyl-L-aspartate | cytosol | 3.5.2.3 | SA_RS05935 | -
RNTR1: Ribonucleoside triphosphate reductase  ATP | Reduced thioredoxin + ATP → H2O + Oxidized thioredoxin + DATP | cytosol | 1.17.4.2 | SA_RS13800 | -
NDPK8: Nucleoside-diphosphate kinase (ATP:dADP) | ATP + DADP ⇌ ADP + DATP | cytosol | 2.7.4.6 | SA_RS07360 | -
ADKd: Adenylate kinase (d form) | DAMP + DATP ⇌ 2 DADP | cytosol | - | SA_RS11660 | -
TMDK1: Thymidine kinase (ATP:thymidine) | Thymidine + ATP → ADP + H+ + DTMP | cytosol | 2.7.1.145, 2.7.1.21 | SA_RS11045 | -
DTMPK: DTMP kinase | ATP + DTMP ⇌ ADP + DTDP | cytosol | 2.7.4.12, 2.7.4.13, 2.7.4.9 | SA_RS02535 | -
NDPK4: Nucleoside-diphosphate kinase (ATP:dTDP) | DTDP + ATP ⇌ ADP + DTTP | cytosol | 2.7.4.6 | SA_RS07360 | -
RNDR4: Ribonucleoside-diphosphate reductase (UDP) | UDP + Reduced thioredoxin → H2O + Oxidized thioredoxin + DUDP | cytosol | 1.17.4.1 | SA_RS03915 and SA_RS03910 | -
NDPK6: Nucleoside-diphosphate kinase (ATP:dUDP) | DUDP + ATP ⇌ ADP + DUTP | cytosol | 2.7.4.6 | SA_RS07360 | -
RNDR2: Ribonucleoside-diphosphate reductase (GDP) | Reduced thioredoxin + GDP → H2O + Oxidized thioredoxin + DGDP | cytosol | 1.17.4.1 | SA_RS03915 and SA_RS03910 | -
RNDR1: Ribonucleoside-diphosphate reductase (ADP) | Reduced thioredoxin + ADP → H2O + Oxidized thioredoxin + DADP | cytosol | 1.17.4.1 | SA_RS03915 and SA_RS03910 | -
GTPDPK: GTP diphosphokinase | ATP + GTP → Guanosine 3'-diphosphate 5'-triphosphate + H+ + AMP | cytosol | 2.7.6.5 | SA_RS08230 or SA_RS04890 | -
CYTK1: Cytidylate kinase (CMP) | ATP + CMP ⇌ ADP + CDP | cytosol | 2.7.4.14, 2.7.4.25 | SA_RS07420 | -
NDPK3: Nucleoside-diphosphate kinase (ATP:CDP) | CDP + ATP ⇌ ADP + CTP | cytosol | 2.7.4.6 | SA_RS07360 | -
RNTR3: Ribonucleoside triphosphate reductase  CTP | CTP + Reduced thioredoxin → H2O + DCTP + Oxidized thioredoxin | cytosol | 1.17.4.2 | SA_RS13800 | -
NDPK7: Nucleoside-diphosphate kinase (ATP:dCDP) | DCDP + ATP ⇌ ADP + DCTP | cytosol | 2.7.4.6 | SA_RS07360 | -
RNDR3: Ribonucleoside-diphosphate reductase (CDP) | CDP + Reduced thioredoxin → H2O + DCDP + Oxidized thioredoxin | cytosol | 1.17.4.1 | SA_RS03915 and SA_RS03910 | -
CYTK2: Cytidylate kinase (dCMP) | ATP + DCMP ⇌ ADP + DCDP | cytosol | 2.7.4.13, 2.7.4.14, 2.7.4.25 | SA_RS07420 | -
AIRC3: Phosphoribosylaminoimidazole carboxylase (mutase rxn) | 5-amino-1-(5-phospho-D-ribosyl)imidazole-4-carboxylate ⇌ 5-phosphoribosyl-5-carboxyaminoimidazole | cytosol | 5.4.99.18 | SA_RS05195 | -
AIRC2: Phosphoribosylaminoimidazole carboxylase | ATP + 5-amino-1-(5-phospho-D-ribosyl)imidazole + Bicarbonate → Phosphate + 5-phosphoribosyl-5-carboxyaminoimidazole + ADP + H+ | cytosol | 6.3.4.18 | SA_RS05200 | -
OMPDC: Orotidine-5'-phosphate decarboxylase | H+ + Orotidine 5'-phosphate → CO2 + UMP | cytosol | 4.1.1.23 | SA_RS05950 | -
ADK1: Adenylate kinase | ATP + AMP ⇌ 2 ADP | cytosol | 2.7.4.3 | SA_RS11660 | -
ORPT: Orotate phosphoribosyltransferase | Diphosphate + Orotidine 5'-phosphate ⇌ Orotate + 5-Phospho-alpha-D-ribose 1-diphosphate | cytosol | 2.4.2.10 | SA_RS05955 | -
ATPPRT: ATP phosphoribosyltransferase | 5-Phospho-alpha-D-ribose 1-diphosphate + ATP → Diphosphate + 1-(5-Phosphoribosyl)-ATP | cytosol | 2.4.2.17 | SA_RS14145 | -
GUAPRT: Guanine phosphoribosyltransferase | Guanine + 5-Phospho-alpha-D-ribose 1-diphosphate → Diphosphate + GMP | cytosol | 2.4.2.22, 2.4.2.7, 2.4.2.8 | SA_RS08235 | -
GK1: Guanylate kinase (GMP:ATP) | GMP + ATP ⇌ ADP + GDP | cytosol | 2.7.4.8 | SA_RS05975 | -
HXPRT: Hypoxanthine phosphoribosyltransferase (Hypoxanthine) | 5-Phospho-alpha-D-ribose 1-diphosphate + Hypoxanthine → Diphosphate + IMP | cytosol | 2.4.2.8 | SA_RS02695 | -
IMPC: IMP cyclohydrolase | H2O + IMP ⇌ 5-Formamido-1-(5-phospho-D-ribosyl)imidazole-4-carboxamide | cytosol | 2.1.2.3, 3.5.4.10 | SA_RS05240 | -
IMPD: IMP dehydrogenase | IMP + H2O + Nicotinamide adenine dinucleotide → Xanthosine 5'-phosphate + H+ + Nicotinamide adenine dinucleotide - reduced | cytosol | 1.1.1.205 | SA_RS02145 | -
GMPS2: GMP synthase | L-Glutamine + H2O + Xanthosine 5'-phosphate + ATP → L-Glutamate + GMP + Diphosphate + 2 H+ + AMP | cytosol | 6.3.5.2 | SA_RS02150 | -
ADSS: Adenylosuccinate synthase | L-Aspartate + IMP + GTP → Phosphate + GDP + N6-(1,2-Dicarboxyethyl)-AMP + 2 H+ | cytosol | 6.3.4.4 | SA_RS00225 | -
ADSL1r: Adenylsuccinate lyase | N6-(1,2-Dicarboxyethyl)-AMP → Fumarate + AMP | cytosol | 4.3.2.2 | SA_RS09895 | -
GLUPRT: Glutamine phosphoribosyldiphosphate amidotransferase | 5-Phospho-alpha-D-ribose 1-diphosphate + L-Glutamine + H2O → L-Glutamate + 5-Phospho-beta-D-ribosylamine + Diphosphate | cytosol | 2.4.2.14 | SA_RS05225 | -
PRAGSr: Phosphoribosylglycinamide synthase | 5-Phospho-beta-D-ribosylamine + Glycine + ATP → Phosphate + N1-(5-Phospho-D-ribosyl)glycinamide + ADP + H+ | cytosol | 6.3.4.13 | SA_RS05245 | -